One subsystem of Path2Models BMID000000142077, a genome-scale metabolic model of Clostridium saccharoperbutylacetonicum N1-4(HMT): 8 reactions and 6 genes.
The model assigns no subsystems; reactions are grouped by the KEGG pathway of their KEGG reaction, so a group may be only a fragment of its pathway. Arrows are two-way because the pipeline did not curate directions.

- H(+) + 5'-S-methyl-5'-thioadenosine + spermine(4+) <=> spermidine(3+) + S-adenosylmethioninaminium in the intracellular. S-adenosylmethioninamine:spermidine 3-aminopropyltransferase (EC 2.5.1.16, 2.5.1.22), encoded by Cspa_c46450. KEGG R02869.
- H(+) + spermidine(3+) + 5'-S-methyl-5'-thioadenosine <=> putrescine + S-adenosylmethioninaminium in the intracellular. S-adenosylmethioninamine:putrescine 3-aminopropyltransferase (EC 2.5.1.16), encoded by Cspa_c46450. KEGG R01920.
- H(+) + 5'-S-methyl-5'-thioadenosine + aminopropylcadaverine <=> S-adenosylmethioninaminium + cadaverine in the intracellular. S-adenosylmethioninamine:cadaverine 3-aminopropyltransferase (EC 2.5.1.16), encoded by Cspa_c46450. KEGG R08359.
- hydrogen peroxide + 2 glutathione <=> glutathione disulfide(2-) + 2 H2O in the intracellular. glutathione:hydrogen-peroxide oxidoreductase (EC 1.11.1.9), encoded by Cspa_c10550 or Cspa_c10580. KEGG R00274.
- CO(2) + 2-oxoglutarate + NADPH <=> NADP(+) + isocitrate(3-) in the intracellular. Isocitrate:NADP+ oxidoreductase (decarboxylating) (EC 1.1.1.42), encoded by Cspa_c44110. KEGG R00267.
- H(+) + L-gamma-glutamyl-L-cysteinate(1-) + ADP + phosphate <=> ATP + L-cysteine zwitterion + L-glutamate in the intracellular. L-glutamate:L-cysteine gamma-ligase (ADP-forming) (EC 6.3.2.2), encoded by Cspa_c28040. KEGG R00894.
- H2O + L-cysteinylglycine <=> glycine + L-cysteine zwitterion in the intracellular. L-cysteinylglycine dipeptidase (EC 3.4.11.1, 3.4.11.2, 3.4.11.23, 3.4.13.-, 3.4.13.18, 3.4.13.3), encoded by Cspa_c52430. KEGG R00899.
- H2O + R-S-Cysteinylglycine <=> S-alkyl-L-cysteine + glycine in the intracellular. R04951 (EC 3.4.11.1, 3.4.11.2, 3.4.11.23, 3.4.13.-), encoded by Cspa_c52430. KEGG R04951.

Subsystem: Glutathione metabolism